A KEGG organism pathway
Organism: Vibrio anguillarum 775 (Prokaryotes > Bacteria > other Gammaproteobacteria > Vibrio) (part 4 of 8)
Projected from a reference pathway through KEGG orthologs, so not all of it need apply to this organism.

## Reaction sequence 43
4) From the substrate of step 2: Glycine + Tetrahydrofolate <=> Ammonia + 5,10-Methylenetetrahydrofolate. Glycine + Tetrahydrofolate + NAD+ <=> 5,10-Methylenetetrahydrofolate + Ammonia + CO2 + NADH + H+ (R01221, EC 1.4.1.27). Catalysed by glycine cleavage system P protein (glycine dehydrogenase): VAA_00997; dihydrolipoyl dehydrogenase: VAA_00742, VAA_02624; glycine cleavage system T protein (aminomethyltransferase): VAA_01001; glycine cleavage system H protein: VAA_00998.

## Reaction sequence 44
1) 3-Methyl-2-oxobutanoic acid + Acetyl-CoA <=> alpha-Isopropylmalate. alpha-Isopropylmalate + CoA <=> Acetyl-CoA + 3-Methyl-2-oxobutanoic acid + H2O (R01213, EC 2.3.3.13). Catalysed by 2-isopropylmalate synthase: VAA_03801.
2) alpha-Isopropylmalate => (2R,3S)-3-Isopropylmalate. alpha-Isopropylmalate <=> 2-Isopropylmaleate + H2O (R03968, EC 4.2.1.33). Catalysed by 3-isopropylmalate/(R)-2-methylmalate dehydratase large subunit: VAA_03803; 3-isopropylmalate/(R)-2-methylmalate dehydratase small subunit: VAA_03804. Then: (2R,3S)-3-Isopropylmalate <=> 2-Isopropylmaleate + H2O (R04001, EC 4.2.1.33). Catalysed by 3-isopropylmalate/(R)-2-methylmalate dehydratase large subunit: VAA_03803; 3-isopropylmalate/(R)-2-methylmalate dehydratase small subunit: VAA_03804.
3) (2R,3S)-3-Isopropylmalate <=> 4-Methyl-2-oxopentanoate. (2R,3S)-3-Isopropylmalate + NAD+ <=> (2S)-2-Isopropyl-3-oxosuccinate + NADH + H+ (R04426, EC 1.1.1.85). Catalysed by 3-isopropylmalate dehydrogenase: VAA_03802. Then: 4-Methyl-2-oxopentanoate + CO2 <=> (2S)-2-Isopropyl-3-oxosuccinate (R01652). Non-enzymatic.

## Reaction sequence 45 (genes listed for only part of it)
1) Acetyl-CoA <=> Malonyl-CoA. ATP + Acetyl-CoA + HCO3- <=> ADP + Orthophosphate + Malonyl-CoA (R00742, EC 6.4.1.2). Catalysed by acetyl-CoA carboxylase, biotin carboxylase subunit: VAA_02544; acetyl-CoA carboxylase carboxyl transferase subunit alpha: VAA_03561; acetyl-CoA carboxylase carboxyl transferase subunit beta: VAA_02096; acetyl-CoA carboxylase biotin carboxyl carrier protein: VAA_02545.
2) Malonyl-CoA <=> Malonyl-[acyl-carrier protein]. Malonyl-CoA + Acyl-carrier protein <=> CoA + Malonyl-[acyl-carrier protein] (R01626, EC 2.3.1.39). Catalysed by [acyl-carrier-protein] S-malonyltransferase: VAA_03344.
3) From the substrate of step 1: Acetyl-CoA <=> Acetyl-[acyl-carrier protein]. Reaction R01624. No gene is listed for this step.
4) Acetyl-[acyl-carrier protein] + Malonyl-[acyl-carrier protein] <=> Acetoacetyl-[acp]. Reaction R04355 (VAA_03270, VAA_03432, VAA_03273, VAA_03341), as in step 1 of reaction sequence 1.
- Alternative to steps 3-4: Acetyl-CoA + Malonyl-[acyl-carrier protein] <=> Acetoacetyl-[acp]. Acetyl-CoA + Malonyl-[acyl-carrier protein] <=> Acetoacetyl-[acp] + CoA + CO2 (R10707, EC 2.3.1.180). Catalysed by 3-oxoacyl-[acyl-carrier-protein] synthase III: VAA_01534, VAA_03345.

## Reaction sequence 46
1) D-Glucose 1-phosphate <=> dTDP-glucose. dTTP + D-Glucose 1-phosphate <=> Diphosphate + dTDP-glucose (R02328, EC 2.7.7.24). Catalysed by glucose-1-phosphate thymidylyltransferase: VAA_02477.
2) dTDP-glucose <=> dTDP-4-oxo-6-deoxy-D-glucose. dTDP-glucose <=> dTDP-4-oxo-6-deoxy-D-glucose + H2O (R06513, EC 4.2.1.46). Catalysed by dTDP-glucose 4,6-dehydratase: VAA_02476.
3) dTDP-4-oxo-6-deoxy-D-glucose <=> dTDP-4-dehydro-beta-L-rhamnose (R06514, EC 5.1.3.13). Catalysed by dTDP-4-dehydrorhamnose 3,5-epimerase: VAA_02479.
4) dTDP-4-dehydro-beta-L-rhamnose <=> dTDP-L-rhamnose. dTDP-L-rhamnose + NADP+ <=> dTDP-4-dehydro-beta-L-rhamnose + NADPH + H+ (R02777, EC 1.1.1.133). Catalysed by dTDP-4-dehydrorhamnose reductase: VAA_02478.

## Reaction sequence 47 (genes listed for only part of it)
1) D-Glucose 1-phosphate <=> UDP-glucose. UTP + D-Glucose 1-phosphate <=> Diphosphate + UDP-glucose (R00289, EC 2.7.7.9). Catalysed by UTP--glucose-1-phosphate uridylyltransferase: VAA_01741.
2) UDP-glucose <=> Amylose. Reaction R00292. No gene is listed for this step.
3) From the substrate of step 1: D-Glucose 1-phosphate <=> ADP-glucose. ATP + D-Glucose 1-phosphate <=> Diphosphate + ADP-glucose (R00948, EC 2.7.7.27). Catalysed by glucose-1-phosphate adenylyltransferase: VAA_01570, VAA_02177.
4) ADP-glucose <=> Amylose. ADP-glucose + Amylose <=> ADP + Amylose (R02421, EC 2.4.1.21). Catalysed by starch synthase: VAA_02176.
5) Amylose <=> Starch (R02110, EC 2.4.1.18). Catalysed by 1,4-alpha-glucan branching enzyme: VAA_01941.

## Reaction sequence 48
1) Octanoyl-[acp] <=> [Lipoyl-carrier protein E2]-N6-octanoyl-L-lysine. Octanoyl-[acp] + Lipoyl-carrier protein E2 <=> [Lipoyl-carrier protein E2]-N6-octanoyl-L-lysine + Acyl-carrier protein (R12427, EC 2.3.1.181). Catalysed by lipoyl(octanoyl) transferase: VAA_01103.
2) [Lipoyl-carrier protein E2]-N6-octanoyl-L-lysine <=> Enzyme N6-(dihydrolipoyl)lysine. [Lipoyl-carrier protein E2]-N6-octanoyl-L-lysine + [Fe-S] cluster scaffold protein carrying a [4Fe-4S]2+ cluster + 2 S-Adenosyl-L-methionine + 2 Reduced [2Fe-2S] ferredoxin + 8 H+ <=> Enzyme N6-(dihydrolipoyl)lysine + [Fe-S] cluster scaffold protein + 2 Hydrogen sulfide + 4 Fe2+ + 2 L-Methionine + 2 5'-Deoxyadenosine + 2 Oxidized [2Fe-2S] ferredoxin (R12423, EC 2.8.1.8). Catalysed by lipoyl synthase: VAA_01104.
3) From the substrate of step 1: Octanoyl-[acp] <=> [Glycine cleavage system H]-N6-octanoyl-L-lysine. Octanoyl-[acp] + Glycine cleavage system H <=> [Glycine cleavage system H]-N6-octanoyl-L-lysine + Acyl-carrier protein (R12428, EC 2.3.1.181). Catalysed by lipoyl(octanoyl) transferase: VAA_01103.
4) [Glycine cleavage system H]-N6-octanoyl-L-lysine <=> Dihydrolipoylprotein. [Glycine cleavage system H]-N6-octanoyl-L-lysine + [Fe-S] cluster scaffold protein carrying a [4Fe-4S]2+ cluster + 2 S-Adenosyl-L-methionine + 2 Reduced [2Fe-2S] ferredoxin + 8 H+ <=> Dihydrolipoylprotein + [Fe-S] cluster scaffold protein + 2 Hydrogen sulfide + 4 Fe2+ + 2 L-Methionine + 2 5'-Deoxyadenosine + 2 Oxidized [2Fe-2S] ferredoxin (R12424, EC 2.8.1.8). Catalysed by lipoyl synthase: VAA_01104.

## Reaction sequence 49
1) 3-Phospho-D-glycerate <=> 3-Phosphonooxypyruvate. 3-Phospho-D-glycerate + NAD+ <=> 3-Phosphonooxypyruvate + NADH + H+ (R01513, EC 1.1.1.95). Catalysed by D-3-phosphoglycerate dehydrogenase / 2-oxoglutarate reductase: VAA_03794.
2) 3-Phosphonooxypyruvate <=> O-Phospho-L-serine. O-Phospho-L-serine + 2-Oxoglutarate <=> 3-Phosphonooxypyruvate + L-Glutamate (R04173, EC 2.6.1.52). Catalysed by phosphoserine aminotransferase: VAA_02209.
3) O-Phospho-L-serine <=> L-Serine. O-Phospho-L-serine + H2O <=> L-Serine + Orthophosphate (R00582, EC 3.1.3.3). Catalysed by phosphoserine phosphatase: VAA_03666.

## Reaction sequence 50
1) Chorismate <=> Prephenate (R01715, EC 5.4.99.5). Catalysed by chorismate mutase / prephenate dehydratase: VAA_00433; chorismate mutase / prephenate dehydrogenase: VAA_00425.
2) Prephenate <=> Phenylpyruvate. Prephenate <=> Phenylpyruvate + H2O + CO2 (R01373, EC 4.2.1.51). Catalysed by chorismate mutase / prephenate dehydratase: VAA_00433.
3) Phenylpyruvate <=> L-Phenylalanine. L-Phenylalanine + 2-Oxoglutarate <=> Phenylpyruvate + L-Glutamate (R00694, EC 2.6.1.1, 2.6.1.57, 2.6.1.9). Catalysed by aspartate aminotransferase: VAA_01599; histidinol-phosphate aminotransferase: VAA_02198; aromatic-amino-acid transaminase: VAA_01409.

## Reaction sequence 51
1) L-Glutamate <=> L-Glutamyl 5-phosphate. ATP + L-Glutamate <=> ADP + L-Glutamyl 5-phosphate (R00239, EC 2.7.2.11). Catalysed by glutamate 5-kinase: VAA_03593.
2) L-Glutamyl 5-phosphate <=> L-Glutamate 5-semialdehyde. L-Glutamate 5-semialdehyde + Orthophosphate + NADP+ <=> L-Glutamyl 5-phosphate + NADPH + H+ (R03313, EC 1.2.1.41). Catalysed by glutamate-5-semialdehyde dehydrogenase: VAA_03592.
3) L-Glutamate 5-semialdehyde <=> (S)-1-Pyrroline-5-carboxylate. L-Glutamate 5-semialdehyde <=> (S)-1-Pyrroline-5-carboxylate + H2O (R03314). Non-enzymatic.
4) (S)-1-Pyrroline-5-carboxylate <=> L-Proline. L-Proline + NADP+ <=> (S)-1-Pyrroline-5-carboxylate + NADPH + H+ (R01251, EC 1.5.1.2). Catalysed by pyrroline-5-carboxylate reductase: VAA_01658.

## Reaction sequence 52
1) Choline <=> Betaine aldehyde. Choline + Acceptor <=> Betaine aldehyde + Reduced acceptor (R01025, EC 1.1.99.1). Catalysed by choline dehydrogenase: VAA_01521.
2) Betaine aldehyde <=> Betaine. Betaine aldehyde + NAD+ + H2O <=> Betaine + NADH + 2 H+ (R02565, EC 1.2.1.8). Catalysed by betaine-aldehyde dehydrogenase: VAA_01522. Alternatively: Betaine aldehyde + NADP+ + H2O <=> Betaine + NADPH + 2 H+ (R02566, EC 1.2.1.8). Catalysed by betaine-aldehyde dehydrogenase: VAA_01522.

## Reaction sequence 53
1) Nitrate <=> Nitrite. Nitrite + Acceptor + H2O <=> Nitrate + Reduced acceptor (R00798, EC 1.7.99.-). Catalysed by nitrate reductase (cytochrome): VAA_01054; nitrate reductase (cytochrome), electron transfer subunit: VAA_01053. Alternatively: 2 Ferrocytochrome + Nitrate <=> 2 Ferricytochrome + Nitrite + H2O (R03071, EC 1.9.6.1). Catalysed by nitrate reductase (cytochrome): VAA_01054.
2) Nitrite <=> Ammonia. Ammonia + 3 NAD+ + 2 H2O <=> Nitrite + 3 NADH + 3 H+ (R00787, EC 1.7.1.15). Catalysed by nitrite reductase (NADH) large subunit: VAA_01525; nitrite reductase (NADH) small subunit: VAA_01526.

## Reaction sequence 54
1) Phosphatidate <=> CDP-diacylglycerol. CTP + Phosphatidate <=> Diphosphate + CDP-diacylglycerol (R01799, EC 2.7.7.41). Catalysed by phosphatidate cytidylyltransferase: VAA_03572.
2) CDP-diacylglycerol <=> Phosphatidylserine. CDP-diacylglycerol + L-Serine <=> CMP + Phosphatidylserine (R01800, EC 2.7.8.8). Catalysed by CDP-diacylglycerol---serine O-phosphatidyltransferase: VAA_00051.
3) Phosphatidylserine <=> Phosphatidylethanolamine. Phosphatidylserine <=> Phosphatidylethanolamine + CO2 (R02055, EC 4.1.1.65). Catalysed by phosphatidylserine decarboxylase: VAA_00336.

## Reaction sequence 55
1) Carbamoyl phosphate + L-Ornithine <=> L-Citrulline. Carbamoyl phosphate + L-Ornithine <=> Orthophosphate + L-Citrulline (R01398, EC 2.1.3.3). Catalysed by ornithine carbamoyltransferase: VAA_02561, VAA_02763.
2) L-Citrulline + L-Aspartate <=> N-(L-Arginino)succinate. ATP + L-Citrulline + L-Aspartate <=> AMP + Diphosphate + N-(L-Arginino)succinate (R01954, EC 6.3.4.5). Catalysed by argininosuccinate synthase: VAA_02620.
3) N-(L-Arginino)succinate <=> L-Arginine + Fumarate. N-(L-Arginino)succinate <=> Fumarate + L-Arginine (R01086, EC 4.3.2.1). Catalysed by argininosuccinate lyase / amino-acid N-acetyltransferase: VAA_02622.

## Reaction sequence 56
1) UDP-N-acetyl-alpha-D-glucosamine <=> UDP-2-acetamido-4-dehydro-2,6-dideoxyglucose. UDP-N-acetyl-alpha-D-glucosamine <=> UDP-2-acetamido-4-dehydro-2,6-dideoxyglucose + H2O (R10266, EC 4.2.1.135). Catalysed by UDP-N-acetylglucosamine 4,6-dehydratase: VAA_02504.
2) UDP-2-acetamido-4-dehydro-2,6-dideoxyglucose <=> UDP-2-acetamido-2,6-dideoxy-alpha-D-glucose. UDP-2-acetamido-4-dehydro-2,6-dideoxyglucose + NADPH + H+ <=> UDP-2-acetamido-2,6-dideoxy-alpha-D-glucose + NADP+ (R12556, EC 1.1.1.426). Catalysed by UDP-N-acetyl-alpha-D-quinovosamine dehydrogenase: VAA_02505. Alternatively: UDP-2-acetamido-4-dehydro-2,6-dideoxyglucose + NADH + H+ <=> UDP-2-acetamido-2,6-dideoxy-alpha-D-glucose + NAD+ (R12760, EC 1.1.1.426). Catalysed by UDP-N-acetyl-alpha-D-quinovosamine dehydrogenase: VAA_02505.

## Reaction sequence 57
1) L-Serine <=> O-Acetyl-L-serine. L-Serine + Acetyl-CoA <=> O-Acetyl-L-serine + CoA (R00586, EC 2.3.1.30). Catalysed by serine O-acetyltransferase: VAA_01120, VAA_02515, VAA_02614.
2) O-Acetyl-L-serine + Hydrogen sulfide <=> L-Cysteine. O-Acetyl-L-serine + Hydrogen sulfide <=> L-Cysteine + Acetate (R00897, EC 2.5.1.47). Catalysed by cysteine synthase: VAA_01082, VAA_03307.

## Reaction sequence 58
1) L-Glutamate <=> gamma-L-Glutamyl-L-cysteine. ATP + L-Glutamate + L-Cysteine <=> ADP + Orthophosphate + gamma-L-Glutamyl-L-cysteine (R00894, EC 6.3.2.2). Catalysed by glutamate---cysteine ligase: VAA_00715.
2) gamma-L-Glutamyl-L-cysteine <=> Glutathione. ATP + gamma-L-Glutamyl-L-cysteine + Glycine <=> ADP + Orthophosphate + Glutathione (R00497, EC 6.3.2.3). Catalysed by glutathione synthase: VAA_01652.

## Reaction sequence 59
1) alpha-D-Galactose <=> alpha-D-Galactose 1-phosphate. ATP + alpha-D-Galactose <=> ADP + alpha-D-Galactose 1-phosphate (R01092, EC 2.7.1.6). Catalysed by galactokinase: VAA_03650.
2) alpha-D-Galactose 1-phosphate <=> UDP-alpha-D-galactose. UDP-glucose + alpha-D-Galactose 1-phosphate <=> D-Glucose 1-phosphate + UDP-alpha-D-galactose (R00955, EC 2.7.7.12). Catalysed by UDPglucose--hexose-1-phosphate uridylyltransferase: VAA_03651.

## Reaction sequence 60
1) Acetyl-CoA <=> Acetyl phosphate. Acetyl-CoA + Orthophosphate <=> CoA + Acetyl phosphate (R00230, EC 2.3.1.8). Catalysed by phosphate acetyltransferase: VAA_03243.
2) Acetyl phosphate <=> Acetate. ATP + Acetate <=> ADP + Acetyl phosphate (R00315, EC 2.7.2.1). Catalysed by acetate kinase: VAA_03004, VAA_03242.

## Reaction sequence 61
1) Starch <=> D-Glucose 1-phosphate. Starch + Orthophosphate <=> Amylose + D-Glucose 1-phosphate (R02111, EC 2.4.1.1). Catalysed by glycogen phosphorylase: VAA_01939; 4-alpha-glucanotransferase: VAA_01940; pullulanase: VAA_03053.
2) D-Glucose 1-phosphate <=> D-Glucose 6-phosphate (R08639, EC 5.4.2.2). Catalysed by phosphoglucomutase: VAA_03420.

## Reaction sequence 62
1) L-Proline <=> (S)-1-Pyrroline-5-carboxylate. L-Proline + Quinone <=> (S)-1-Pyrroline-5-carboxylate + Hydroquinone (R01253, EC 1.5.5.2). Catalysed by RHH-type transcriptional regulator, proline utilization regulon repressor / proline dehydrogenase / delta 1-pyrroline-5-carboxylate dehydrogenase: VAA_01923.
2) (S)-1-Pyrroline-5-carboxylate <=> L-Glutamate 5-semialdehyde. L-Glutamate 5-semialdehyde <=> (S)-1-Pyrroline-5-carboxylate + H2O (R03314). Non-enzymatic.
3) L-Glutamate 5-semialdehyde <=> L-Glutamate. L-Glutamate 5-semialdehyde + NADP+ + H2O <=> L-Glutamate + NADPH + H+ (R13148, EC 1.2.1.88). Catalysed by RHH-type transcriptional regulator, proline utilization regulon repressor / proline dehydrogenase / delta 1-pyrroline-5-carboxylate dehydrogenase: VAA_01923.

## Reaction sequence 63
1) UDP-glucose <=> UDP-glucuronate. UDP-glucose + H2O + 2 NAD+ <=> UDP-glucuronate + 2 NADH + 2 H+ (R00286, EC 1.1.1.22). Catalysed by UDPglucose 6-dehydrogenase: VAA_01127, VAA_02522.
2) UDP-glucuronate <=> UDP-D-galacturonate (R01385, EC 5.1.3.6). Catalysed by UDP-glucuronate 4-epimerase: VAA_02521.

## Reaction sequence 64
1) UDP-N-acetyl-alpha-D-glucosamine <=> UDP-N-acetyl-D-mannosamine (R00420, EC 5.1.3.14). Catalysed by UDP-N-acetylglucosamine 2-epimerase (non-hydrolysing): VAA_01129.
2) UDP-N-acetyl-D-mannosamine <=> UDP-N-acetyl-D-mannosaminouronate. UDP-N-acetyl-D-mannosamine + 2 NAD+ + H2O <=> UDP-N-acetyl-D-mannosaminouronate + 2 NADH + 2 H+ (R03317, EC 1.1.1.336). Catalysed by UDP-N-acetyl-D-mannosaminuronic acid dehydrogenase: VAA_01128.

## Reaction sequence 65 (genes listed for only part of it)
1) CO2 + D-Ribulose 1,5-bisphosphate <=> 3-Phospho-D-glycerate. Reaction R00024. No gene is listed for this step.
2) 3-Phospho-D-glycerate <=> 3-Phospho-D-glyceroyl phosphate. Reaction R01512 (VAA_00185), as in step 4 of reaction sequence 16.
3) 3-Phospho-D-glyceroyl phosphate <=> D-Glyceraldehyde 3-phosphate. Reaction R01061 (VAA_00950, VAA_02344, VAA_02960), as in step 5 of reaction sequence 16.
4) D-Glyceraldehyde 3-phosphate <=> Glycerone phosphate. Reaction R01015 (VAA_02595), as in step 6 of reaction sequence 16.
5) D-Glyceraldehyde 3-phosphate + Glycerone phosphate <=> D-Fructose 1,6-bisphosphate. Reaction R01068 (VAA_00184), as in step 7 of reaction sequence 16.
6) D-Fructose 1,6-bisphosphate <=> D-Fructose 6-phosphate. Reaction R00762 (VAA_02578, VAA_02726), as in step 8 of reaction sequence 16.
7) D-Fructose 6-phosphate + D-Glyceraldehyde 3-phosphate <=> D-Erythrose 4-phosphate + D-Xylulose 5-phosphate. Reaction R01067 (VAA_01618, VAA_03982), as in step 8 of reaction sequence 4.
8) D-Erythrose 4-phosphate + Glycerone phosphate <=> Sedoheptulose 1,7-bisphosphate. Sedoheptulose 1,7-bisphosphate <=> Glycerone phosphate + D-Erythrose 4-phosphate (R01829, EC 4.1.2.13). Catalysed by fructose-bisphosphate aldolase, class II: VAA_00184.
9) From the product of step 7: D-Erythrose 4-phosphate + D-Fructose 6-phosphate <=> Sedoheptulose 7-phosphate + D-Glyceraldehyde 3-phosphate. Reaction R08575 (VAA_01620), as in step 7 of reaction sequence 4.
10) From the product of step 8: Sedoheptulose 1,7-bisphosphate <=> Sedoheptulose 7-phosphate. Reaction R01845. No gene is listed for this step.
11) Sedoheptulose 7-phosphate + D-Glyceraldehyde 3-phosphate <=> D-Ribose 5-phosphate + D-Xylulose 5-phosphate. Reaction R01641 (VAA_01618, VAA_03982), as in step 6 of reaction sequence 4.
12) D-Ribose 5-phosphate <=> D-Ribulose 5-phosphate. Reaction R01056 (VAA_03793), as in step 5 of reaction sequence 4.
13) From the product of step 11: D-Xylulose 5-phosphate <=> D-Ribulose 5-phosphate. Reaction R01529 (VAA_02637), as in step 4 of reaction sequence 4.
14) D-Ribulose 5-phosphate <=> D-Ribulose 1,5-bisphosphate. ATP + D-Ribulose 5-phosphate <=> ADP + D-Ribulose 1,5-bisphosphate (R01523, EC 2.7.1.19). Catalysed by phosphoribulokinase: VAA_02652.

## Reaction sequence 66 (genes listed for only part of it)
1) GTP <=> Formamidopyrimidine nucleoside triphosphate. Reaction R00428 (VAA_01627), as in step 1 of reaction sequence 18.
2) Formamidopyrimidine nucleoside triphosphate <=> 2,5-Diaminopyrimidine nucleoside triphosphate. Reaction R05046 (VAA_01627), as in step 2 of reaction sequence 18.
3) 2,5-Diaminopyrimidine nucleoside triphosphate <=> 2,5-Diamino-6-(5'-triphosphoryl-3',4'-trihydroxy-2'-oxopentyl)-amino-4-oxopyrimidine. Reaction R05048 (VAA_01627), as in step 3 of reaction sequence 18.
4) 2,5-Diamino-6-(5'-triphosphoryl-3',4'-trihydroxy-2'-oxopentyl)-amino-4-oxopyrimidine <=> 7,8-Dihydroneopterin 3'-triphosphate. Reaction R04639 (VAA_01627), as in step 4 of reaction sequence 18.
5) 7,8-Dihydroneopterin 3'-triphosphate <=> Dihydroneopterin phosphate. Reaction R04638. No gene is listed for this step.
6) Dihydroneopterin phosphate <=> 7,8-Dihydroneopterin. Reaction R04621. No gene is listed for this step.
7) 7,8-Dihydroneopterin <=> 6-(Hydroxymethyl)-7,8-dihydropterin. 7,8-Dihydroneopterin <=> Glycolaldehyde + 6-(Hydroxymethyl)-7,8-dihydropterin (R03504, EC 4.1.2.25). Catalysed by 7,8-dihydroneopterin aldolase/epimerase/oxygenase: VAA_00686.
8) 6-(Hydroxymethyl)-7,8-dihydropterin <=> 6-Hydroxymethyl-7,8-dihydropterin diphosphate. ATP + 6-(Hydroxymethyl)-7,8-dihydropterin <=> AMP + 6-Hydroxymethyl-7,8-dihydropterin diphosphate (R03503, EC 2.7.6.3). Catalysed by 2-amino-4-hydroxy-6-hydroxymethyldihydropteridine diphosphokinase: VAA_00687, VAA_00752.
9) From the product of step 7: 6-(Hydroxymethyl)-7,8-dihydropterin <=> Dihydropteroate. 6-(Hydroxymethyl)-7,8-dihydropterin + 4-Aminobenzoate <=> Dihydropteroate + H2O (R03066, EC 2.5.1.15). Catalysed by dihydropteroate synthase: VAA_00799.
10) From the product of step 8: 6-Hydroxymethyl-7,8-dihydropterin diphosphate <=> Dihydropteroate. 6-Hydroxymethyl-7,8-dihydropterin diphosphate + 4-Aminobenzoate <=> Diphosphate + Dihydropteroate (R03067, EC 2.5.1.15). Catalysed by dihydropteroate synthase: VAA_00799.
11) Dihydropteroate <=> Dihydrofolate. ATP + Dihydropteroate + L-Glutamate <=> ADP + Orthophosphate + Dihydrofolate (R02237, EC 6.3.2.12, 6.3.2.17). Catalysed by dihydrofolate synthase / folylpolyglutamate synthase: VAA_02095.
12) Dihydrofolate <=> Tetrahydrofolate. Tetrahydrofolate + NAD+ <=> Dihydrofolate + NADH + H+ (R00936, EC 1.5.1.3). Catalysed by dihydrofolate reductase: VAA_01677. Alternatively: Tetrahydrofolate + NADP+ <=> Dihydrofolate + NADPH + H+ (R00939, EC 1.5.1.3). Catalysed by dihydrofolate reductase: VAA_01677.

## Reaction sequence 67 (genes listed for only part of it)
1) UDP-N-acetyl-alpha-D-glucosamine <=> UDP-3-O-(3-hydroxytetradecanoyl)-N-acetylglucosamine. (3R)-3-Hydroxytetradecanoyl-[acyl-carrier protein] + UDP-N-acetyl-alpha-D-glucosamine <=> Acyl-carrier protein + UDP-3-O-(3-hydroxytetradecanoyl)-N-acetylglucosamine (R04567, EC 2.3.1.129). Catalysed by UDP-N-acetylglucosamine acyltransferase: VAA_03565.
2) UDP-3-O-(3-hydroxytetradecanoyl)-N-acetylglucosamine <=> UDP-3-O-(3-hydroxytetradecanoyl)-D-glucosamine. UDP-3-O-(3-hydroxytetradecanoyl)-N-acetylglucosamine + H2O <=> UDP-3-O-(3-hydroxytetradecanoyl)-D-glucosamine + Acetate (R04587, EC 3.5.1.108). Catalysed by UDP-3-O-[3-hydroxymyristoyl] N-acetylglucosamine deacetylase: VAA_03710.
3) UDP-3-O-(3-hydroxytetradecanoyl)-D-glucosamine <=> UDP-2,3-bis(3-hydroxytetradecanoyl)glucosamine. UDP-3-O-(3-hydroxytetradecanoyl)-D-glucosamine + (3R)-3-Hydroxytetradecanoyl-[acyl-carrier protein] <=> UDP-2,3-bis(3-hydroxytetradecanoyl)glucosamine + Acyl-carrier protein (R04550, EC 2.3.1.191). Catalysed by UDP-3-O-[3-hydroxymyristoyl] glucosamine N-acyltransferase: VAA_01039, VAA_03567.
4) UDP-2,3-bis(3-hydroxytetradecanoyl)glucosamine <=> Lipid X. UDP-2,3-bis(3-hydroxytetradecanoyl)glucosamine + H2O <=> UMP + Lipid X (R04549, EC 3.6.1.54). Catalysed by UDP-2,3-diacylglucosamine hydrolase: VAA_03168, VAA_03169.
5) UDP-2,3-bis(3-hydroxytetradecanoyl)glucosamine + Lipid X <=> Lipid A disaccharide. UDP-2,3-bis(3-hydroxytetradecanoyl)glucosamine + Lipid X <=> UDP + Lipid A disaccharide (R04606, EC 2.4.1.182). Catalysed by lipid-A-disaccharide synthase: VAA_03564.
6) Lipid A disaccharide <=> 2,3,2'3'-Tetrakis(3-hydroxytetradecanoyl)-D-glucosaminyl-1,6-beta-D-glucosamine 1,4'-bisphosphate. ATP + Lipid A disaccharide <=> ADP + 2,3,2'3'-Tetrakis(3-hydroxytetradecanoyl)-D-glucosaminyl-1,6-beta-D-glucosamine 1,4'-bisphosphate (R04657, EC 2.7.1.130). Catalysed by tetraacyldisaccharide 4'-kinase: VAA_03199.
7) 2,3,2'3'-Tetrakis(3-hydroxytetradecanoyl)-D-glucosaminyl-1,6-beta-D-glucosamine 1,4'-bisphosphate <=> 3-Deoxy-D-manno-octulosonyl-lipid IV(A). 2,3,2'3'-Tetrakis(3-hydroxytetradecanoyl)-D-glucosaminyl-1,6-beta-D-glucosamine 1,4'-bisphosphate + CMP-3-deoxy-D-manno-octulosonate <=> 3-Deoxy-D-manno-octulosonyl-lipid IV(A) + CMP (R04658, EC 2.4.99.12). Catalysed by 3-deoxy-D-manno-octulosonic-acid transferase: VAA_02469.
8) 3-Deoxy-D-manno-octulosonyl-lipid IV(A) <=> KDO2-lipid IVA. 3-Deoxy-D-manno-octulosonyl-lipid IV(A) + CMP-3-deoxy-D-manno-octulosonate <=> KDO2-lipid IVA + CMP (R05074, EC 2.4.99.13). Catalysed by 3-deoxy-D-manno-octulosonic-acid transferase: VAA_02469.
9) KDO2-lipid IVA <=> Lauroyl-KDO2-lipid IV(A). Reaction R05146. No gene is listed for this step.
10) Lauroyl-KDO2-lipid IV(A) <=> KDO2-lipid A. Tetradecanoyl-[acp] + Lauroyl-KDO2-lipid IV(A) <=> KDO2-lipid A + Acyl-carrier protein (R05075, EC 2.3.1.243). Catalysed by lauroyl-Kdo2-lipid IVA myristoyltransferase: VAA_02451.

## Reaction sequence 68 (genes listed for only part of it)
1) alpha-D-Glucose <=> alpha-D-Glucose 6-phosphate. Reaction R01786 or R02189 or R09085. No gene is listed for this step.
2) alpha-D-Glucose 6-phosphate <=> D-Fructose 6-phosphate. Reaction R13199 (VAA_00264), as in step 9 of reaction sequence 4.
3) D-Fructose 6-phosphate <=> D-Fructose 1,6-bisphosphate. ATP + D-Fructose 6-phosphate <=> ADP + D-Fructose 1,6-bisphosphate (R00756, EC 2.7.1.11). Catalysed by 6-phosphofructokinase 1: VAA_02577.
4) D-Fructose 1,6-bisphosphate <=> Glycerone phosphate + D-Glyceraldehyde 3-phosphate. Reaction R01068 (VAA_00184), as in step 7 of reaction sequence 16.
5) Glycerone phosphate <=> D-Glyceraldehyde 3-phosphate. Reaction R01015 (VAA_02595), as in step 6 of reaction sequence 16.
6) D-Glyceraldehyde 3-phosphate <=> 3-Phospho-D-glyceroyl phosphate. Reaction R01061 (VAA_00950, VAA_02344, VAA_02960), as in step 5 of reaction sequence 16.
7) 3-Phospho-D-glyceroyl phosphate <=> 3-Phospho-D-glycerate. Reaction R01512 (VAA_00185), as in step 4 of reaction sequence 16.
8) 3-Phospho-D-glycerate <=> 2-Phospho-D-glycerate. Reaction R01518 (VAA_00342), as in step 3 of reaction sequence 16.
9) 2-Phospho-D-glycerate <=> Phosphoenolpyruvate. Reaction R00658 (VAA_03764), as in step 2 of reaction sequence 16.
10) Phosphoenolpyruvate <=> Pyruvate. ATP + Pyruvate <=> ADP + Phosphoenolpyruvate (R00200, EC 2.7.1.40). Catalysed by pyruvate kinase: VAA_00177, VAA_01561, VAA_03328.

## Reaction sequence 69
1) ADP <=> dADP. dADP + Thioredoxin disulfide + H2O <=> Thioredoxin + ADP (R02017, EC 1.17.4.1). Catalysed by ribonucleoside-diphosphate reductase beta chain: VAA_01979.
2) dADP <=> dATP. ATP + dADP <=> ADP + dATP (R01137, EC 2.7.4.6). Catalysed by nucleoside-diphosphate kinase: VAA_00511.
3) New starting compound: GDP <=> dGDP. dGDP + Thioredoxin disulfide + H2O <=> GDP + Thioredoxin (R02019, EC 1.17.4.1). Catalysed by ribonucleoside-diphosphate reductase beta chain: VAA_01979.
4) dGDP <=> dGTP. ATP + dGDP <=> ADP + dGTP (R01857, EC 2.7.4.6). Catalysed by nucleoside-diphosphate kinase: VAA_00511.
5) New starting compound: CDP <=> dCDP. dCDP + Thioredoxin disulfide + H2O <=> Thioredoxin + CDP (R02024, EC 1.17.4.1). Catalysed by ribonucleoside-diphosphate reductase beta chain: VAA_01979.
6) dCDP <=> dCTP. ATP + dCDP <=> ADP + dCTP (R02326, EC 2.7.4.6). Catalysed by nucleoside-diphosphate kinase: VAA_00511.
7) New starting compound: UDP <=> dUDP. dUDP + Thioredoxin disulfide + H2O <=> Thioredoxin + UDP (R02018, EC 1.17.4.1). Catalysed by ribonucleoside-diphosphate reductase beta chain: VAA_01979.
8) dUDP <=> dUTP. ATP + dUDP <=> ADP + dUTP (R02331, EC 2.7.4.6). Catalysed by nucleoside-diphosphate kinase: VAA_00511.

## Reaction sequence 70 (genes listed for only part of it)
1) D-Glyceraldehyde 3-phosphate + Pyruvate <=> 1-Deoxy-D-xylulose 5-phosphate. Pyruvate + D-Glyceraldehyde 3-phosphate <=> 1-Deoxy-D-xylulose 5-phosphate + CO2 (R05636, EC 2.2.1.7). Catalysed by 1-deoxy-D-xylulose-5-phosphate synthase: VAA_01166.
2) 1-Deoxy-D-xylulose 5-phosphate <=> 2-C-Methyl-D-erythritol 4-phosphate. 2-C-Methyl-D-erythritol 4-phosphate + NADP+ <=> 1-Deoxy-D-xylulose 5-phosphate + NADPH + H+ (R05688, EC 1.1.1.267). Catalysed by 1-deoxy-D-xylulose-5-phosphate reductoisomerase: VAA_03571.
3) 2-C-Methyl-D-erythritol 4-phosphate <=> 4-(Cytidine 5'-diphospho)-2-C-methyl-D-erythritol. 2-C-Methyl-D-erythritol 4-phosphate + CTP <=> 4-(Cytidine 5'-diphospho)-2-C-methyl-D-erythritol + Diphosphate (R05633, EC 2.7.7.60). Catalysed by 2-C-methyl-D-erythritol 4-phosphate cytidylyltransferase: VAA_00690.
4) 4-(Cytidine 5'-diphospho)-2-C-methyl-D-erythritol <=> 2-Phospho-4-(cytidine 5'-diphospho)-2-C-methyl-D-erythritol. 4-(Cytidine 5'-diphospho)-2-C-methyl-D-erythritol + ATP <=> 2-Phospho-4-(cytidine 5'-diphospho)-2-C-methyl-D-erythritol + ADP (R05634, EC 2.7.1.148). Catalysed by 4-diphosphocytidyl-2-C-methyl-D-erythritol kinase: VAA_03506.
5) 2-Phospho-4-(cytidine 5'-diphospho)-2-C-methyl-D-erythritol <=> 2-C-Methyl-D-erythritol 2,4-cyclodiphosphate. 2-Phospho-4-(cytidine 5'-diphospho)-2-C-methyl-D-erythritol <=> 2-C-Methyl-D-erythritol 2,4-cyclodiphosphate + CMP (R05637, EC 4.6.1.12). Catalysed by 2-C-methyl-D-erythritol 2,4-cyclodiphosphate synthase: VAA_00691.
6) 2-C-Methyl-D-erythritol 2,4-cyclodiphosphate <=> 1-Hydroxy-2-methyl-2-butenyl 4-diphosphate. 2-C-Methyl-D-erythritol 2,4-cyclodiphosphate + 2 Reduced ferredoxin <=> 1-Hydroxy-2-methyl-2-butenyl 4-diphosphate + H2O + 2 Oxidized ferredoxin (R08689, EC 1.17.7.1). Catalysed by (E)-4-hydroxy-3-methylbut-2-enyl-diphosphate synthase: VAA_00508. Alternatively: 1-Hydroxy-2-methyl-2-butenyl 4-diphosphate + H2O + Oxidized flavodoxin <=> 2-C-Methyl-D-erythritol 2,4-cyclodiphosphate + Reduced flavodoxin (R10859, EC 1.17.7.3). Catalysed by (E)-4-hydroxy-3-methylbut-2-enyl-diphosphate synthase: VAA_00508.
7) 1-Hydroxy-2-methyl-2-butenyl 4-diphosphate <=> Isopentenyl diphosphate. 1-Hydroxy-2-methyl-2-butenyl 4-diphosphate + 2 Reduced ferredoxin + 2 H+ <=> Isopentenyl diphosphate + 2 Oxidized ferredoxin + H2O (R05884, EC 1.17.7.4). Catalysed by 4-hydroxy-3-methylbut-2-en-1-yl diphosphate reductase: VAA_00415.
8) Isopentenyl diphosphate <=> Dimethylallyl diphosphate. Reaction R01123. No gene is listed for this step.

## Reaction sequence 71
1) Malonyl-[acyl-carrier protein] <=> Malonyl-[acp] methyl ester. S-Adenosyl-L-methionine + Malonyl-[acyl-carrier protein] <=> S-Adenosyl-L-homocysteine + Malonyl-[acp] methyl ester (R09543, EC 2.1.1.197). Catalysed by malonyl-CoA O-methyltransferase: VAA_03227.
2) Malonyl-[acp] methyl ester <=> 3-Ketoglutaryl-[acp] methyl ester. Malonyl-[acp] methyl ester + Malonyl-[acyl-carrier protein] <=> 3-Ketoglutaryl-[acp] methyl ester + CO2 + Acyl-carrier protein (R10115, EC 2.3.1.179, 2.3.1.41). Catalysed by 3-oxoacyl-[acyl-carrier-protein] synthase I: VAA_03270, VAA_03432; 3-oxoacyl-[acyl-carrier-protein] synthase II: VAA_03273, VAA_03341.

Name of this pathway: Metabolic pathways - Vibrio anguillarum 775
KEGG pathway van01100
